Lipopolysaccharide Biosynthesis / Recycling in an organism or community that the file does not name
Subsystem of iHol (Cecilio8422/iHol_GSMM), a genome-scale metabolic model of an organism or community that the file does not name. It holds 46 reactions and 30 genes.

1. UDP-N-acetylglucosamine acyltransferase, EC 2.3.1.129
   (R)-3-Hydroxytetradecanoyl-[acyl-carrier protein] + UDP-N-acetyl-D-glucosamine <-> acyl carrier protein + UDP-3-O-(3-hydroxytetradecanoyl)-N-acetylglucosamine  (boundary)
   Genes: RBRH_02618 and RBRH_00048

2. UDP-3-O-acetylglucosamine deacetylase, EC 3.5.1.108
   H2O + UDP-3-O-(3-hydroxytetradecanoyl)-N-acetylglucosamine -> Acetate + UDP-3-O-(3-hydroxytetradecanoyl)-D-glucosamine  (boundary)
   Genes: RBRH_03249

3. UDP-3-O-(3-hydroxymyristoyl)glucosamine acyltransferase, EC 2.3.1.191
   (R)-3-Hydroxytetradecanoyl-[acyl-carrier protein] + UDP-3-O-(3-hydroxytetradecanoyl)-D-glucosamine -> acyl carrier protein + H+ + UDP-2,3-bis(3-hydroxytetradecanoyl)glucosamine  (boundary)
   Genes: RBRH_03565

4. Lipid A disaccaride synthase, EC 2.4.1.182
   2,3-Bis(3-hydroxytetradecanoyl)-beta-D-glucosaminyl 1-phosphate + UDP-2,3-bis(3-hydroxytetradecanoyl)glucosamine -> H+ + Lipid A Disaccharide + UDP  (boundary)
   Genes: RBRH_00047

5. Tetraacyldisaccharide 4'kinase, EC 2.7.1.130
   ATP + Lipid A Disaccharide -> ADP + H+ + 2,3,2'3'-Tetrakis(beta-hydroxymyristoyl)-D-glucosaminyl-1,6-beta-D-glucosamine 1,4'-bisphosphate  (boundary)
   Genes: RBRH_03276

6. 3-deoxy-D-manno-octulosonic acid transferase, EC 2.4.99.12
   CMP-3-deoxy-D-manno-octulosonate + 2,3,2'3'-Tetrakis(beta-hydroxymyristoyl)-D-glucosaminyl-1,6-beta-D-glucosamine 1,4'-bisphosphate -> CMP + H+ + KDO-lipid IV(A)  (boundary)
   Genes: RBRH_01441

7. 3-deoxy-D-manno-octulosonic acid transferase, EC 2.4.99.13
   CMP-3-deoxy-D-manno-octulosonate + KDO-lipid IV(A) -> CMP + H+ + KDO(2)-lipid IV(A)  (boundary)
   Genes: RBRH_01441

8. Endotoxin Synthesis (lauroyl transferase), EC 2.3.1.241
   Dodecanoyl-ACP (n-C12:0ACP) + KDO(2)-lipid IV(A) -> acyl carrier protein + KDO(2)-lipid IV(A) with laurate  (boundary)
   Genes: RBRH_03425

9. Endotoxin Synthesis (myristoyl transferase), EC 2.3.1.243
   KDO(2)-lipid IV(A) with laurate + Myristoyl-ACP (n-C14:0ACP) -> acyl carrier protein + KDO(2)-lipid (A)  (boundary)
   Genes: RBRH_03425

10. heptosyltransferase I (LPS core synthesis), EC 2.4
   ADP-L-glycero-D-manno-heptose + KDO(2)-lipid (A) -> ADP + H+ + heptosyl-kdo2-lipidA  (boundary)
   Genes: RBRH_00221 or RBRH_01443

11. heptosyltransferase II (LPS core synthesis), EC 2
   ADP-L-glycero-D-manno-heptose + heptosyl-kdo2-lipidA -> ADP + H+ + heptosyl-heptosyl-kdo2-lipidA  (boundary)
   Genes: RBRH_01321

12. LPS heptose kinase I (LPS core synthesis)
   ATP + heptosyl-heptosyl-kdo2-lipidA -> ADP + H+ + phospho-heptosyl-heptosyl-kdo2-lipidA  (boundary)
   Genes: unknown gene

13. heptosyltransferase III (LPS core synthesis)
   ADP-L-glycero-D-manno-heptose + phospho-heptosyl-heptosyl-kdo2-lipidA -> ADP + H+ + heptosyl-phospho-heptosyl-heptosyl-kdo2-lipidA  (boundary)
   Genes: unknown gene

14. LPS heptose kinase II (LPS core synthesis)
   ATP + heptosyl-phospho-heptosyl-heptosyl-kdo2-lipidA -> ADP + H+ + phospho-heptosyl-phospho-heptosyl-heptosyl-kdo2-lipidA  (boundary)
   Genes: unknown gene

15. 3-deoxy-D-manno-octulosonic acid transferase III (LPS core biosynthesis)
   CMP-3-deoxy-D-manno-octulosonate + phospho-heptosyl-phospho-heptosyl-heptosyl-kdo2-lipidA -> CMP + H+ + kdo-phospho-heptosyl-phospho-heptosyl-heptosyl-kdo2-lipidA  (boundary)
   Genes: unknown gene

16. rhamnosyltransferase I (LPS core biosynthesis)
   dTDP-L-rhamnose + kdo-phospho-heptosyl-phospho-heptosyl-heptosyl-kdo2-lipidA -> dTDP + H+ + inner core oligosaccharide lipid A (E coli)  (boundary)
   Genes: unknown gene

17. glucosyltransferase I (LPS core synthesis)
   inner core oligosaccharide lipid A (E coli) + UDPglucose -> glucosyl-inner core oligosaccharide lipid A + H+ + UDP  (boundary)
   Genes: RBRH_01942

18. galactosyltransferase I (LPS core synthesis)
   glucosyl-inner core oligosaccharide lipid A + UDPglucose -> galactosyl-glucosyl-inner core oligosaccharide lipid A + H+ + UDP  (boundary)
   Genes: RBRH_01942

19. glucosyltransferase II (LPS core synthesis)
   galactosyl-glucosyl-inner core oligosaccharide lipid A + UDPglucose -> glucosyl-galactosyl-glucosyl-inner core oligosaccharide lipid A + H+ + UDP  (boundary)
   Genes: RBRH_01942

20. glucosyltransferase III (LPS core synthesis)
   glucosyl-galactosyl-glucosyl-inner core oligosaccharide lipid A + UDPglucose -> glucosyl-glucosyl-galactosyl-glucosyl-inner core oligosaccharide lipid A + H+ + UDP  (boundary)
   Genes: unknown gene

21. heptosyltransferase IV (LPS core synthesis), EC 2.4.1.56
   ADP-L-glycero-D-manno-heptose + glucosyl-glucosyl-galactosyl-glucosyl-inner core oligosaccharide lipid A -> ADP + core oligosaccharide lipid A + H+  (boundary)
   Genes: RBRH_00522

22. core oligosaccharide lipid A transport via ABC system (periplasm)
   ATP [boundary] + core oligosaccharide lipid A [boundary] + H2O [boundary] -> ADP [boundary] + core oligosaccharide lipid A [d] + H+ [boundary] + Phosphate [boundary]
   Genes: RBRH_02470

23. enterobacterial common antigen (x4) O-antigen ligase (periplasm)
   core oligosaccharide lipid A + (enterobacterial common antigen)x4 undecaprenyl-diphosphate -> (enterobacterial common antigen)x4 core oligosaccharide lipid A + H+ + Undecaprenyl diphosphate  (d)
   Genes: RBRH_01451

24. enterobacterial common antigen (x4) core oligosaccharide lipid A transport via ABC system (periplasm to extracellular)
   ATP [boundary] + (enterobacterial common antigen)x4 core oligosaccharide lipid A [d] + H2O [boundary] -> ADP [boundary] + (enterobacterial common antigen)x4 core oligosaccharide lipid A [extracellular space] + H+ [boundary] + Phosphate [boundary]
   Genes: RBRH_02134 and RBRH_02135 and RBRH_02133 and RBRH_03151 and RBRH_03152

25. O16 anitgen (x4) ligase (periplasm)
   core oligosaccharide lipid A + (O16 antigen)x4 undecaprenyl diphosphate -> H+ + (O16 antigen)x4 core oligosaccharide lipid A + Undecaprenyl diphosphate  (d)
   Genes: RBRH_01451

26. O16 antigen (x4) core oligosaccharide lipid A transport via ABC system (periplasm to extracellular)
   ATP [boundary] + H2O [boundary] + (O16 antigen)x4 core oligosaccharide lipid A [d] -> ADP [boundary] + H+ [boundary] + (O16 antigen)x4 core oligosaccharide lipid A [extracellular space] + Phosphate [boundary]
   Genes: RBRH_02134 and RBRH_02135 and RBRH_02133 and RBRH_03151 and RBRH_03152

27. core oligosaccharide lipid A transport via ABC system (periplasm to extracellular)
   ATP [boundary] + core oligosaccharide lipid A [d] + H2O [boundary] -> ADP [boundary] + core oligosaccharide lipid A [extracellular space] + H+ [boundary] + Phosphate [boundary]
   Genes: RBRH_02134 and RBRH_02135 and RBRH_02133 and RBRH_03151 and RBRH_03152

28. lipid A transport via ABC system (periplasm)
   ATP [boundary] + H2O [boundary] + KDO(2)-lipid (A) [boundary] -> ADP [boundary] + H+ [boundary] + KDO(2)-lipid (A) [d] + Phosphate [boundary]
   Genes: RBRH_02470

29. lipid A transport via ABC system (periplasm to extracellular)
   ATP [boundary] + H2O [boundary] + KDO(2)-lipid (A) [d] -> ADP [boundary] + H+ [boundary] + KDO(2)-lipid (A) [extracellular space] + Phosphate [boundary]
   Genes: RBRH_02134 and RBRH_02135 and RBRH_02133 and RBRH_03151 and RBRH_03152

30. UDP-sugar hydrolase, EC 3.6.1.54
   H2O + UDP-2,3-bis(3-hydroxytetradecanoyl)glucosamine -> 2 H+ + 2,3-Bis(3-hydroxytetradecanoyl)-beta-D-glucosaminyl 1-phosphate + UMP  (boundary)
   Genes: RBRH_03964

31. 3-deoxy -D-manno-octulosonic -acid 8-phosphate synthase, EC 2.5.1.55
   D-Arabinose 5-phosphate + H2O + Phosphoenolpyruvate -> 3-Deoxy-D-manno-octulosonate 8-phosphate + Phosphate  (boundary)
   Genes: RBRH_03846

32. 3-deoxy-manno-octulosonate-8-phosphatase, EC 3.1.3.45
   H2O + 3-Deoxy-D-manno-octulosonate 8-phosphate -> 3-Deoxy-D-manno-2-octulosonate + Phosphate  (boundary)
   Genes: RBRH_02132

33. 3-deoxy-manno-octulosonate cytidylyltransferase, EC 2.7.7.38
   CTP + 3-Deoxy-D-manno-2-octulosonate -> CMP-3-deoxy-D-manno-octulosonate + Diphosphate  (boundary)
   Genes: RBRH_03278

34. arabinose modified core oligosaccharide lipid A transport via ABC system (periplasm to extracellular)
   4-Amino-4-deoxy-L-arabinose modified core oligosaccharide lipid A [d] + ATP [boundary] + H2O [boundary] -> 4-Amino-4-deoxy-L-arabinose modified core oligosaccharide lipid A [extracellular space] + ADP [boundary] + H+ [boundary] + Phosphate [boundary]
   Genes: RBRH_02134 and RBRH_02135 and RBRH_02133 and RBRH_03151 and RBRH_03152

35. core oligosaccharide lipid A diphosphate transport via ABC system (periplasm to extracellular)
   ATP [boundary] + core oligosaccharide lipid A diphosphate [d] + H2O [boundary] -> ADP [boundary] + core oligosaccharide lipid A diphosphate [extracellular space] + H+ [boundary] + Phosphate [boundary]
   Genes: RBRH_02134 and RBRH_02135 and RBRH_02133 and RBRH_03151 and RBRH_03152

36. phosphoethanolamine lipid A transport via ABC system (periplasm to extracellular)
   ATP [boundary] + phosphoethanolamine KDO(2)-lipid (A) [d] + H2O [boundary] -> ADP [boundary] + phosphoethanolamine KDO(2)-lipid (A) [extracellular space] + H+ [boundary] + Phosphate [boundary]
   Genes: RBRH_02134 and RBRH_02135 and RBRH_02133 and RBRH_03151 and RBRH_03152

37. lipid (cold) A transport via ABC system (periplasm)
   ATP [boundary] + H2O [boundary] + cold adapted KDO(2)-lipid (A) [boundary] -> ADP [boundary] + H+ [boundary] + cold adapted KDO(2)-lipid (A) [d] + Phosphate [boundary]
   Genes: RBRH_02470

38. cold lipid A transport via ABC system (periplasm to extracellular)
   ATP [boundary] + H2O [boundary] + cold adapted KDO(2)-lipid (A) [d] -> ADP [boundary] + H+ [boundary] + cold adapted KDO(2)-lipid (A) [extracellular space] + Phosphate [boundary]
   Genes: RBRH_02134 and RBRH_02135 and RBRH_02133 and RBRH_03151 and RBRH_03152

39. KDO(2)-lipid IV A transport via ABC system (periplasm to extracellular)
   ATP [boundary] + H2O [boundary] + KDO(2)-lipid IV(A) [d] -> ADP [boundary] + H+ [boundary] + KDO(2)-lipid IV(A) [extracellular space] + Phosphate [boundary]
   Genes: RBRH_02134 and RBRH_02135 and RBRH_02133 and RBRH_03151 and RBRH_03152

40. sedoheptulose 7-phosphate isomerase, EC 5.3.1.28
   Sedoheptulose 7-phosphate -> D-Glycero-D-manno-heptose 7-phosphate  (boundary)
   Genes: RBRH_03060

41. D-glycero-D-manno-heptose 7-phosphate kinase
   ATP + D-Glycero-D-manno-heptose 7-phosphate -> ADP + D-Glycero-D-manno-heptose 1,7-bisphosphate + H+  (boundary)
   Genes: RBRH_01722

42. D-glycero-D-manno-heptose 1,7-bisphosphate phosphatase
   D-Glycero-D-manno-heptose 1,7-bisphosphate + H2O -> D-Glycero-D-manno-heptose 1-phosphate + Phosphate  (boundary)
   Genes: RBRH_02012

43. D-glycero-D-manno-hepose 1-phosphate adenyltransferase, EC 2.7.7.70
   ATP + D-Glycero-D-manno-heptose 1-phosphate + H+ -> ADP-D-glycero-D-manno-heptose + Diphosphate  (boundary)
   Genes: RBRH_02228

44. ADP-D-glycero-D-manno-heptose epimerase, EC 5.1.3.20
   ADP-D-glycero-D-manno-heptose -> ADP-L-glycero-D-manno-heptose  (boundary)
   Genes: RBRH_01723

45. undecaprenyl phosphate transport (cytoplasm to periplasm)
   Undecaprenyl phosphate [d] -> Undecaprenyl phosphate [boundary]

46. undecaprenyl phosphate-L-Ara4FN transferase
   Undecaprenyl phosphate + uridine 5''-diphospho-{beta}-4-deoxy-4-formamido-L-arabinose -> undecaprenyl phosphate-4-amino-4-formyl-L-arabinose + UDP  (boundary)
   Genes: RBRH_03680